One subsystem of AGORA2 Escherichia coli DEC15B, a genome-scale metabolic model of Escherichia coli DEC15B, version 2.01: 1151 reactions (part 1 of 6).

reaction | equation | compartment | EC | gene rule | PMID
1,5-Diaminopentane diffusion extracellular to periplasm | 1,5-Diaminopentane [extracellular space] ⇌ 1,5-Diaminopentane [periplasm] | several | - | - | -
Lysine/Cadaverine antiporter, periplasmatic | 1,5-Diaminopentane [cytosol] + H+ [periplasm] + L-lysine [periplasm] ⇌ 1,5-Diaminopentane [periplasm] + H+ [cytosol] + L-lysine [cytosol] | several | - | - | -
L-lysine reversible transport via proton symport, periplasmatic | H+ [periplasm] + L-lysine [periplasm] ⇌ H+ [cytosol] + L-lysine [cytosol] | several | - | - | -
L-lysine transport out via proton antiport (cytoplasm to extracellular), periplasmatic | H+ [periplasm] + L-lysine [cytosol] → H+ [cytosol] + L-lysine [periplasm] | several | - | - | -
L-lysine diffusion extracellular to periplasm | L-lysine [extracellular space] ⇌ L-lysine [periplasm] | several | - | - | -
1,5-Diaminopentane (cadaverine) export, periplasmatic | 1,5-Diaminopentane [cytosol] → 1,5-Diaminopentane [periplasm] | several | - | - | -
1-hydroxy S-ibuprofen-glucuronide diffusion extracellular to periplasm | 1-hydroxy S-ibuprofen-glucuronide [extracellular space] ⇌ 1-hydroxy S-ibuprofen-glucuronide [periplasm] | several | - | - | -
Glucuronate transport in via proton symport (in),1-hydroxy S-ibuprofen-glucuronide, periplasmatic | 1-hydroxy S-ibuprofen-glucuronide [periplasm] + H+ [periplasm] → 1-hydroxy S-ibuprofen-glucuronide [cytosol] + H+ [cytosol] | several | - | - | -
beta-glucuronidase reaction product export,1-hydroxy S-ibuprofen, periplasmatic | 1-hydroxy S-ibuprofen [cytosol] → 1-hydroxy S-ibuprofen [periplasm] | several | - | - | -
1-hydroxy S-ibuprofen diffusion extracellular to periplasm | 1-hydroxy S-ibuprofen [extracellular space] ⇌ 1-hydroxy S-ibuprofen [periplasm] | several | - | - | -
1-OH-midazolam-glucuronide diffusion extracellular to periplasm | 1-OH-midazolam-glucuronide [extracellular space] ⇌ 1-OH-midazolam-glucuronide [periplasm] | several | - | - | -
Glucuronate transport in via proton symport 1-OH-midazolam-glucuronide, periplasmatic | 1-OH-midazolam-glucuronide [periplasm] + H+ [periplasm] → 1-OH-midazolam-glucuronide [cytosol] + H+ [cytosol] | several | - | - | -
beta-glucuronidase reaction product export 1-OH-midazolam, periplasmatic | 1-OH-midazolam [cytosol] → 1-OH-midazolam [periplasm] | several | - | - | -
1-OH-midazolam diffusion extracellular to periplasm | 1-OH-midazolam [extracellular space] ⇌ 1-OH-midazolam [periplasm] | several | - | - | -
2-Dehydro-3-deoxy-D-gluconate diffusion extracellular to periplasm | 2-Dehydro-3-deoxy-D-gluconate [extracellular space] ⇌ 2-Dehydro-3-deoxy-D-gluconate [periplasm] | several | - | - | -
2-dehydro-3-deoxy-D-gluconate transport via proton symport, reversible, periplasmatic | 2-Dehydro-3-deoxy-D-gluconate [periplasm] + H+ [periplasm] ⇌ 2-Dehydro-3-deoxy-D-gluconate [cytosol] + H+ [cytosol] | several | - | - | -
2-Demethylmenaquinone 8 diffusion extracellular to periplasm | 2-Demethylmenaquinone 8 [extracellular space] ⇌ 2-Demethylmenaquinone 8 [periplasm] | several | - | - | -
2-Demethylmenaquinone 8 uptake via ABC transporter, periplasmatic | 2-Demethylmenaquinone 8 [periplasm] + ATP [cytosol] + H2O [cytosol] → 2-Demethylmenaquinone 8 [cytosol] + ADP [cytosol] + H+ [cytosol] + phosphate [cytosol] | several | - | - | -
2-hydroxy-atorvastatin-acyl-glucuronide diffusion extracellular to periplasm | 2-hydroxy-atorvastatin-acyl-glucuronide [extracellular space] ⇌ 2-hydroxy-atorvastatin-acyl-glucuronide [periplasm] | several | - | - | -
Glucuronate transport in via proton symport 2-hydroxy-atorvastatin-acyl-glucuronide, periplasmatic | 2-hydroxy-atorvastatin-acyl-glucuronide [periplasm] + H+ [periplasm] → 2-hydroxy-atorvastatin-acyl-glucuronide [cytosol] + H+ [cytosol] | several | - | - | -
beta-glucuronidase reaction product export 2-hydroxy-atorvastatin-acid / ortho-hydroxy-atorvastatin acid, periplasmatic | 2-hydroxy-atorvastatin-acid / ortho-hydroxy-atorvastatin acid [cytosol] → 2-hydroxy-atorvastatin-acid / ortho-hydroxy-atorvastatin acid [periplasm] | several | - | - | -
2-hydroxy-atorvastatin-acid / ortho-hydroxy-atorvastatin acid diffusion extracellular to periplasm | 2-hydroxy-atorvastatin-acid / ortho-hydroxy-atorvastatin acid [extracellular space] ⇌ 2-hydroxy-atorvastatin-acid / ortho-hydroxy-atorvastatin acid [periplasm] | several | - | - | -
2-hydroxy-atorvastatin-lactone-glucuronide diffusion extracellular to periplasm | 2-hydroxy-atorvastatin-lactone-glucuronide [extracellular space] ⇌ 2-hydroxy-atorvastatin-lactone-glucuronide [periplasm] | several | - | - | -
Glucuronate transport in via proton symport 2-hydroxy-atorvastatin-lactone-glucuronide, periplasmatic | 2-hydroxy-atorvastatin-lactone-glucuronide [periplasm] + H+ [periplasm] → 2-hydroxy-atorvastatin-lactone-glucuronide [cytosol] + H+ [cytosol] | several | - | - | -
beta-glucuronidase reaction product export 2-hydroxy-atorvastatin-lactone / ortho-hydroxy-atorvastatin lactone, periplasmatic | 2-hydroxy-atorvastatin-lactone / ortho-hydroxy-atorvastatin lactone [cytosol] → 2-hydroxy-atorvastatin-lactone / ortho-hydroxy-atorvastatin lactone [periplasm] | several | - | - | -
2-hydroxy-atorvastatin-lactone / ortho-hydroxy-atorvastatin lactone diffusion extracellular to periplasm | 2-hydroxy-atorvastatin-lactone / ortho-hydroxy-atorvastatin lactone [extracellular space] ⇌ 2-hydroxy-atorvastatin-lactone / ortho-hydroxy-atorvastatin lactone [periplasm] | several | - | - | -
2-hydroxy S-ibuprofen-glucuronide diffusion extracellular to periplasm | 2-hydroxy S-ibuprofen-glucuronide [extracellular space] ⇌ 2-hydroxy S-ibuprofen-glucuronide [periplasm] | several | - | - | -
Glucuronate transport in via proton symport (in),2-hydroxy S-ibuprofen-glucuronide, periplasmatic | 2-hydroxy S-ibuprofen-glucuronide [periplasm] + H+ [periplasm] → 2-hydroxy S-ibuprofen-glucuronide [cytosol] + H+ [cytosol] | several | - | - | -
beta-glucuronidase reaction product export,2-hydroxy-S-ibuprofen, periplasmatic | 2-hydroxy-S-ibuprofen [cytosol] → 2-hydroxy-S-ibuprofen [periplasm] | several | - | - | -
2-hydroxy-S-ibuprofen diffusion extracellular to periplasm | 2-hydroxy-S-ibuprofen [extracellular space] ⇌ 2-hydroxy-S-ibuprofen [periplasm] | several | - | - | -
2-Hydroxyphenylacetate diffusion extracellular to periplasm | 2-Hydroxyphenylacetate [extracellular space] ⇌ 2-Hydroxyphenylacetate [periplasm] | several | - | - | -
2-Hydroxyphenylacetate transport in via proton symport reversible, periplasmatic | 2-Hydroxyphenylacetate [periplasm] + H+ [periplasm] ⇌ 2-Hydroxyphenylacetate [cytosol] + H+ [cytosol] | several | - | - | -
2-Oxobutanoate diffusion extracellular to periplasm | 2-Oxobutanoate [extracellular space] ⇌ 2-Oxobutanoate [periplasm] | several | - | - | -
2-Oxobutanoate transport via proton symport, reversible, periplasmatic | 2-Oxobutanoate [periplasm] + H+ [periplasm] ⇌ 2-Oxobutanoate [cytosol] + H+ [cytosol] | several | - | - | -
2-Hydroxy Carbamazepine Glucuronide diffusion extracellular to periplasm | 2-Hydroxy Carbamazepine Glucuronide [extracellular space] ⇌ 2-Hydroxy Carbamazepine Glucuronide [periplasm] | several | - | - | -
Glucuronate transport in via proton symport 2-Hydroxy Carbamazepine Glucuronide, periplasmatic | 2-Hydroxy Carbamazepine Glucuronide [periplasm] + H+ [periplasm] → 2-Hydroxy Carbamazepine Glucuronide [cytosol] + H+ [cytosol] | several | - | - | -
beta-glucuronidase reaction product export 2-Hydroxycarbamazepine, periplasmatic | 2-Hydroxycarbamazepine [cytosol] → 2-Hydroxycarbamazepine [periplasm] | several | - | - | -
2-Hydroxycarbamazepine diffusion extracellular to periplasm | 2-Hydroxycarbamazepine [extracellular space] ⇌ 2-Hydroxycarbamazepine [periplasm] | several | - | - | -
2-Hydroxymetronidazole Glucuronide diffusion extracellular to periplasm | 2-Hydroxymetronidazole Glucuronide [extracellular space] ⇌ 2-Hydroxymetronidazole Glucuronide [periplasm] | several | - | - | -
Glucuronate transport in via proton symport 2-Hydroxymetronidazole Glucuronide, periplasmatic | 2-Hydroxymetronidazole Glucuronide [periplasm] + H+ [periplasm] → 2-Hydroxymetronidazole Glucuronide [cytosol] + H+ [cytosol] | several | - | - | -
beta-glucuronidase reaction product export 2-Hydroxymetronidazole, periplasmatic | 2-Hydroxymetronidazole [cytosol] → 2-Hydroxymetronidazole [periplasm] | several | - | - | -
2-Hydroxymetronidazole diffusion extracellular to periplasm | 2-Hydroxymetronidazole [extracellular space] ⇌ 2-Hydroxymetronidazole [periplasm] | several | - | - | -
(3,4-dihydroxyphenyl)acetate diffusion extracellular to periplasm | (3,4-dihydroxyphenyl)acetate [extracellular space] ⇌ (3,4-dihydroxyphenyl)acetate [periplasm] | several | - | - | -
(3,4-dihydroxyphenyl)acetate transport in via proton symport reversible, periplasmatic | (3,4-dihydroxyphenyl)acetate [periplasm] + H+ [periplasm] ⇌ (3,4-dihydroxyphenyl)acetate [cytosol] + H+ [cytosol] | several | - | - | -
L-dopa diffusion extracellular to periplasm | L-dopa [extracellular space] ⇌ L-dopa [periplasm] | several | - | - | -
L-Dopa/Dopamine antiport, periplasmatic | L-dopa [periplasm] + Dopamine [cytosol] ⇌ L-dopa [cytosol] + Dopamine [periplasm] | several | - | - | -
Dopamine diffusion extracellular to periplasm | Dopamine [extracellular space] ⇌ Dopamine [periplasm] | several | - | - | -
3-hydroxy S-ibuprofen-glucuronide diffusion extracellular to periplasm | 3-hydroxy S-ibuprofen-glucuronide [extracellular space] ⇌ 3-hydroxy S-ibuprofen-glucuronide [periplasm] | several | - | - | -
Glucuronate transport in via proton symport (in),3-hydroxy S-ibuprofen-glucuronide, periplasmatic | 3-hydroxy S-ibuprofen-glucuronide [periplasm] + H+ [periplasm] → 3-hydroxy S-ibuprofen-glucuronide [cytosol] + H+ [cytosol] | several | - | - | -
beta-glucuronidase reaction product export,3-hydroxy S-ibuprofen, periplasmatic | 3-hydroxy S-ibuprofen [cytosol] → 3-hydroxy S-ibuprofen [periplasm] | several | - | - | -
3-hydroxy S-ibuprofen diffusion extracellular to periplasm | 3-hydroxy S-ibuprofen [extracellular space] ⇌ 3-hydroxy S-ibuprofen [periplasm] | several | - | - | -
3-Hydroxyphenylacetate diffusion extracellular to periplasm | 3-Hydroxyphenylacetate [extracellular space] ⇌ 3-Hydroxyphenylacetate [periplasm] | several | - | - | -
3-Hydroxyphenylacetate transport in via proton symport reversible, periplasmatic | 3-Hydroxyphenylacetate [periplasm] + H+ [periplasm] ⇌ 3-Hydroxyphenylacetate [cytosol] + H+ [cytosol] | several | - | - | -
beta-glucuronidase reaction product export 3-methoxy-acetaminophen, periplasmatic | 3-methoxy-acetaminophen [cytosol] → 3-methoxy-acetaminophen [periplasm] | several | - | - | -
3-methoxy-acetaminophen diffusion extracellular to periplasm | 3-methoxy-acetaminophen [extracellular space] ⇌ 3-methoxy-acetaminophen [periplasm] | several | - | - | -
3-Hydroxy Carbamazepine Glucuronide diffusion extracellular to periplasm | 3-Hydroxy Carbamazepine Glucuronide [extracellular space] ⇌ 3-Hydroxy Carbamazepine Glucuronide [periplasm] | several | - | - | -
Glucuronate transport in via proton symport 3-Hydroxy Carbamazepine Glucuronide, periplasmatic | 3-Hydroxy Carbamazepine Glucuronide [periplasm] + H+ [periplasm] → 3-Hydroxy Carbamazepine Glucuronide [cytosol] + H+ [cytosol] | several | - | - | -
beta-glucuronidase reaction product export 3-Hydroxycarbamazepine, periplasmatic | 3-Hydroxycarbamazepine [cytosol] → 3-Hydroxycarbamazepine [periplasm] | several | - | - | -
3-Hydroxycarbamazepine diffusion extracellular to periplasm | 3-Hydroxycarbamazepine [extracellular space] ⇌ 3-Hydroxycarbamazepine [periplasm] | several | - | - | -
3-Hydroxydesloratadine Glucuronide diffusion extracellular to periplasm | 3-Hydroxydesloratadine Glucuronide [extracellular space] ⇌ 3-Hydroxydesloratadine Glucuronide [periplasm] | several | - | - | -
Glucuronate transport in via proton symport 3-Hydroxydesloratadine Glucuronide, periplasmatic | 3-Hydroxydesloratadine Glucuronide [periplasm] + H+ [periplasm] → 3-Hydroxydesloratadine Glucuronide [cytosol] + H+ [cytosol] | several | - | - | -
beta-glucuronidase reaction product export 3-Hydroxydesloratadine, periplasmatic | 3-Hydroxydesloratadine [cytosol] → 3-Hydroxydesloratadine [periplasm] | several | - | - | -
3-Hydroxydesloratadine diffusion extracellular to periplasm | 3-Hydroxydesloratadine [extracellular space] ⇌ 3-Hydroxydesloratadine [periplasm] | several | - | - | -
3-Hydroxy N-Desethylamiodarone Glucuronide (3-Hydroxy_MDEA_Glc) (M15) diffusion extracellular to periplasm | 3-Hydroxy N-Desethylamiodarone Glucuronide (3-Hydroxy_MDEA_Glc) (M15) [extracellular space] ⇌ 3-Hydroxy N-Desethylamiodarone Glucuronide (3-Hydroxy_MDEA_Glc) (M15) [periplasm] | several | - | - | -
Glucuronate transport in via proton symport 3-Hydroxy N-Desethylamiodarone Glucuronide (3-Hydroxy_MDEA_Glc) (M15), periplasmatic | 3-Hydroxy N-Desethylamiodarone Glucuronide (3-Hydroxy_MDEA_Glc) (M15) [periplasm] + H+ [periplasm] → 3-Hydroxy N-Desethylamiodarone Glucuronide (3-Hydroxy_MDEA_Glc) (M15) [cytosol] + H+ [cytosol] | several | - | - | -
beta-glucuronidase reaction product export 3-Hydroxy N-Desethylamiodarone (3-Hydroxy_MDEA) (M8), periplasmatic | 3-Hydroxy N-Desethylamiodarone (3-Hydroxy_MDEA) (M8) [cytosol] → 3-Hydroxy N-Desethylamiodarone (3-Hydroxy_MDEA) (M8) [periplasm] | several | - | - | -
3-Hydroxy N-Desethylamiodarone (3-Hydroxy_MDEA) (M8) diffusion extracellular to periplasm | 3-Hydroxy N-Desethylamiodarone (3-Hydroxy_MDEA) (M8) [extracellular space] ⇌ 3-Hydroxy N-Desethylamiodarone (3-Hydroxy_MDEA) (M8) [periplasm] | several | - | - | -
3-Hydroxymorphinan O-Glucuronide diffusion extracellular to periplasm | 3-Hydroxymorphinan O-Glucuronide [extracellular space] ⇌ 3-Hydroxymorphinan O-Glucuronide [periplasm] | several | - | - | -
Glucuronate transport in via proton symport 3-Hydroxymorphinan O-Glucuronide, periplasmatic | 3-Hydroxymorphinan O-Glucuronide [periplasm] + H+ [periplasm] → 3-Hydroxymorphinan O-Glucuronide [cytosol] + H+ [cytosol] | several | - | - | -
beta-glucuronidase reaction product export 3-Hydroxymorphinan, periplasmatic | 3-Hydroxymorphinan [cytosol] → 3-Hydroxymorphinan [periplasm] | several | - | - | -
3-Hydroxymorphinan diffusion extracellular to periplasm | 3-Hydroxymorphinan [extracellular space] ⇌ 3-Hydroxymorphinan [periplasm] | several | - | - | -
4-Aminobutanoate diffusion extracellular to periplasm | 4-Aminobutanoate [extracellular space] ⇌ 4-Aminobutanoate [periplasm] | several | - | - | -
4-aminobutyrate reversible transport in via proton symport, irreversible, periplasmatic | 4-Aminobutanoate [periplasm] + H+ [periplasm] → 4-Aminobutanoate [cytosol] + H+ [cytosol] | several | - | - | -
4-aminobutyrate/glutamate antiport, periplasmatic | 4-Aminobutanoate [cytosol] + L-glutamate [periplasm] ⇌ 4-Aminobutanoate [periplasm] + L-glutamate [cytosol] | several | - | - | -
4-Aminobenzoate diffusion extracellular to periplasm | 4-Aminobenzoate [extracellular space] ⇌ 4-Aminobenzoate [periplasm] | several | - | - | -
4-aminobenzoic acid transport via proton symport, periplasmatic | 4-Aminobenzoate [periplasm] + H+ [periplasm] → 4-Aminobenzoate [cytosol] + H+ [cytosol] | several | - | - | -
4-Dehydroxytempol 1-O-Glucuronide diffusion extracellular to periplasm | 4-Dehydroxytempol 1-O-Glucuronide [extracellular space] ⇌ 4-Dehydroxytempol 1-O-Glucuronide [periplasm] | several | - | - | -
Glucuronate transport in via proton symport 4-Dehydroxytempol 1-O-Glucuronide, periplasmatic | 4-Dehydroxytempol 1-O-Glucuronide [periplasm] + H+ [periplasm] → 4-Dehydroxytempol 1-O-Glucuronide [cytosol] + H+ [cytosol] | several | - | - | -
beta-glucuronidase reaction product export 4-Dehydroxytempol, periplasmatic | 4-Dehydroxytempol [cytosol] → 4-Dehydroxytempol [periplasm] | several | - | - | -
4-Dehydroxytempol diffusion extracellular to periplasm | 4-Dehydroxytempol [extracellular space] ⇌ 4-Dehydroxytempol [periplasm] | several | - | - | -
4-OH-midazolam-glucuronide diffusion extracellular to periplasm | 4-OH-midazolam-glucuronide [extracellular space] ⇌ 4-OH-midazolam-glucuronide [periplasm] | several | - | - | -
Glucuronate transport in via proton symport 4-OH-midazolam-glucuronide, periplasmatic | 4-OH-midazolam-glucuronide [periplasm] + H+ [periplasm] → 4-OH-midazolam-glucuronide [cytosol] + H+ [cytosol] | several | - | - | -
(4-hydroxyphenyl)acetaldehyde diffusion extracellular to periplasm | (4-hydroxyphenyl)acetaldehyde [extracellular space] ⇌ (4-hydroxyphenyl)acetaldehyde [periplasm] | several | - | - | -
(4-hydroxyphenyl)acetaldehyde transport in via proton symport reversible, periplasmatic | (4-hydroxyphenyl)acetaldehyde [periplasm] + H+ [periplasm] ⇌ (4-hydroxyphenyl)acetaldehyde [cytosol] + H+ [cytosol] | several | - | - | -
beta-glucuronidase reaction product export 4-OH-midazolam, periplasmatic | 4-OH-midazolam [cytosol] → 4-OH-midazolam [periplasm] | several | - | - | -
4-OH-midazolam diffusion extracellular to periplasm | 4-OH-midazolam [extracellular space] ⇌ 4-OH-midazolam [periplasm] | several | - | - | -
4-Hydroxydiclofenac Glucuronide diffusion extracellular to periplasm | 4-Hydroxydiclofenac Glucuronide [extracellular space] ⇌ 4-Hydroxydiclofenac Glucuronide [periplasm] | several | - | - | -
Glucuronate transport in via proton symport 4-Hydroxydiclofenac Glucuronide, periplasmatic | 4-Hydroxydiclofenac Glucuronide [periplasm] + H+ [periplasm] → 4-Hydroxydiclofenac Glucuronide [cytosol] + H+ [cytosol] | several | - | - | -
beta-glucuronidase reaction product export 4-Hydroxydiclofenac, periplasmatic | 4-Hydroxydiclofenac [cytosol] → 4-Hydroxydiclofenac [periplasm] | several | - | - | -
4-Hydroxydiclofenac diffusion extracellular to periplasm | 4-Hydroxydiclofenac [extracellular space] ⇌ 4-Hydroxydiclofenac [periplasm] | several | - | - | -
4-Hydroxybenzyl Ketoprofen Glucuronide diffusion extracellular to periplasm | 4-Hydroxybenzyl Ketoprofen Glucuronide [extracellular space] ⇌ 4-Hydroxybenzyl Ketoprofen Glucuronide [periplasm] | several | - | - | -
Glucuronate transport in via proton symport 4-Hydroxybenzyl Ketoprofen Glucuronide, periplasmatic | 4-Hydroxybenzyl Ketoprofen Glucuronide [periplasm] + H+ [periplasm] → 4-Hydroxybenzyl Ketoprofen Glucuronide [cytosol] + H+ [cytosol] | several | - | - | -
beta-glucuronidase reaction product export 4-Hydroxybenzyl Ketoprofen, periplasmatic | 4-Hydroxybenzyl Ketoprofen [cytosol] → 4-Hydroxybenzyl Ketoprofen [periplasm] | several | - | - | -
4-Hydroxybenzyl Ketoprofen diffusion extracellular to periplasm | 4-Hydroxybenzyl Ketoprofen [extracellular space] ⇌ 4-Hydroxybenzyl Ketoprofen [periplasm] | several | - | - | -
4-Hydroxy Levamisole Glucuronide diffusion extracellular to periplasm | 4-Hydroxy Levamisole Glucuronide [extracellular space] ⇌ 4-Hydroxy Levamisole Glucuronide [periplasm] | several | - | - | -
Glucuronate transport in via proton symport 4-Hydroxy Levamisole Glucuronide, periplasmatic | 4-Hydroxy Levamisole Glucuronide [periplasm] + H+ [periplasm] → 4-Hydroxy Levamisole Glucuronide [cytosol] + H+ [cytosol] | several | - | - | -
beta-glucuronidase reaction product export 4-Hydroxy Levamisole (M1), periplasmatic | 4-Hydroxy Levamisole (M1) [cytosol] → 4-Hydroxy Levamisole (M1) [periplasm] | several | - | - | -
4-Hydroxy Levamisole (M1) diffusion extracellular to periplasm | 4-Hydroxy Levamisole (M1) [extracellular space] ⇌ 4-Hydroxy Levamisole (M1) [periplasm] | several | - | - | -
4-Hydroxymethamphetamine Glucuronide diffusion extracellular to periplasm | 4-Hydroxymethamphetamine Glucuronide [extracellular space] ⇌ 4-Hydroxymethamphetamine Glucuronide [periplasm] | several | - | - | -
Glucuronate transport in via proton symport 4-Hydroxymethamphetamine Glucuronide, periplasmatic | 4-Hydroxymethamphetamine Glucuronide [periplasm] + H+ [periplasm] → 4-Hydroxymethamphetamine Glucuronide [cytosol] + H+ [cytosol] | several | - | - | -
beta-glucuronidase reaction product export 4-Hydroxymethamphetamine, periplasmatic | 4-Hydroxymethamphetamine [cytosol] → 4-Hydroxymethamphetamine [periplasm] | several | - | - | -
4-Hydroxymethamphetamine diffusion extracellular to periplasm | 4-Hydroxymethamphetamine [extracellular space] ⇌ 4-Hydroxymethamphetamine [periplasm] | several | - | - | -
4-Hydroxypropranolol Glucuronide diffusion extracellular to periplasm | 4-Hydroxypropranolol Glucuronide [extracellular space] ⇌ 4-Hydroxypropranolol Glucuronide [periplasm] | several | - | - | -
Glucuronate transport in via proton symport 4-Hydroxypropranolol Glucuronide, periplasmatic | 4-Hydroxypropranolol Glucuronide [periplasm] + H+ [periplasm] → 4-Hydroxypropranolol Glucuronide [cytosol] + H+ [cytosol] | several | - | - | -
beta-glucuronidase reaction product export 4-Hydroxypropanolol, periplasmatic | 4-Hydroxypropanolol [cytosol] → 4-Hydroxypropanolol [periplasm] | several | - | - | -
4-Hydroxypropanolol diffusion extracellular to periplasm | 4-Hydroxypropanolol [extracellular space] ⇌ 4-Hydroxypropanolol [periplasm] | several | - | - | -
4-Hydroxy Triazolam Glucuronide diffusion extracellular to periplasm | 4-Hydroxy Triazolam Glucuronide [extracellular space] ⇌ 4-Hydroxy Triazolam Glucuronide [periplasm] | several | - | - | -
Glucuronate transport in via proton symport 4-Hydroxy Triazolam Glucuronide, periplasmatic | 4-Hydroxy Triazolam Glucuronide [periplasm] + H+ [periplasm] → 4-Hydroxy Triazolam Glucuronide [cytosol] + H+ [cytosol] | several | - | - | -
beta-glucuronidase reaction product export 4-Hydroxytriazolam, periplasmatic | 4-Hydroxytriazolam [cytosol] → 4-Hydroxytriazolam [periplasm] | several | - | - | -
4-Hydroxytriazolam diffusion extracellular to periplasm | 4-Hydroxytriazolam [extracellular space] ⇌ 4-Hydroxytriazolam [periplasm] | several | - | - | -
4-Hydroxyvoriconazole Glucuronide diffusion extracellular to periplasm | 4-Hydroxyvoriconazole Glucuronide [extracellular space] ⇌ 4-Hydroxyvoriconazole Glucuronide [periplasm] | several | - | - | -
Glucuronate transport in via proton symport 4-Hydroxyvoriconazole Glucuronide, periplasmatic | 4-Hydroxyvoriconazole Glucuronide [periplasm] + H+ [periplasm] → 4-Hydroxyvoriconazole Glucuronide [cytosol] + H+ [cytosol] | several | - | - | -
beta-glucuronidase reaction product export 4-Hydroxyvoriconazole, periplasmatic | 4-Hydroxyvoriconazole [cytosol] → 4-Hydroxyvoriconazole [periplasm] | several | - | - | -
4-Hydroxyvoriconazole diffusion extracellular to periplasm | 4-Hydroxyvoriconazole [extracellular space] ⇌ 4-Hydroxyvoriconazole [periplasm] | several | - | - | -
5-Fluorouracil diffusion extracellular to periplasm | 5-Fluorouracil [extracellular space] ⇌ 5-Fluorouracil [periplasm] | several | - | - | -
5-Fluorouracil transport via Faciliated Diffusion, periplasmatic | 5-Fluorouracil [periplasm] ⇌ 5-Fluorouracil [cytosol] | several | - | - | -
5-Methyltetrahydrofolate diffusion extracellular to periplasm | 5-Methyltetrahydrofolate [extracellular space] ⇌ 5-Methyltetrahydrofolate [periplasm] | several | - | - | -
5-hydroxy-fluvastatin-glucuronide diffusion extracellular to periplasm | 5-hydroxy-fluvastatin-glucuronide [extracellular space] ⇌ 5-hydroxy-fluvastatin-glucuronide [periplasm] | several | - | - | -
Glucuronate transport in via proton symport 5-hydroxy-fluvastatin-glucuronide, periplasmatic | 5-hydroxy-fluvastatin-glucuronide [periplasm] + H+ [periplasm] → 5-hydroxy-fluvastatin-glucuronide [cytosol] + H+ [cytosol] | several | - | - | -
beta-glucuronidase reaction product export 5-hydroxy-fluvastatin, periplasmatic | 5-hydroxy-fluvastatin [cytosol] → 5-hydroxy-fluvastatin [periplasm] | several | - | - | -
5-hydroxy-fluvastatin diffusion extracellular to periplasm | 5-hydroxy-fluvastatin [extracellular space] ⇌ 5-hydroxy-fluvastatin [periplasm] | several | - | - | -
5-Hydroxy-Sulfapyridine-O-Glucuronide diffusion extracellular to periplasm | 5-Hydroxy-Sulfapyridine-O-Glucuronide [extracellular space] ⇌ 5-Hydroxy-Sulfapyridine-O-Glucuronide [periplasm] | several | - | - | -
Glucuronate transport in via proton symport 5-Hydroxy-Sulfapyridine-O-Glucuronide, periplasmatic | 5-Hydroxy-Sulfapyridine-O-Glucuronide [periplasm] + H+ [periplasm] → 5-Hydroxy-Sulfapyridine-O-Glucuronide [cytosol] + H+ [cytosol] | several | - | - | -
beta-glucuronidase reaction product export 5-Hydroxy-Sulfapyridine, periplasmatic | 5-Hydroxy-Sulfapyridine [cytosol] → 5-Hydroxy-Sulfapyridine [periplasm] | several | - | - | -
5-Hydroxy-Sulfapyridine diffusion extracellular to periplasm | 5-Hydroxy-Sulfapyridine [extracellular space] ⇌ 5-Hydroxy-Sulfapyridine [periplasm] | several | - | - | -
6-beta-OH-gliclazide-glucuronide diffusion extracellular to periplasm | 6-beta-OH-gliclazide-glucuronide [extracellular space] ⇌ 6-beta-OH-gliclazide-glucuronide [periplasm] | several | - | - | -
Glucuronate transport in via proton symport 6-beta-OH-gliclazide-glucuronide, periplasmatic | 6-beta-OH-gliclazide-glucuronide [periplasm] + H+ [periplasm] → 6-beta-OH-gliclazide-glucuronide [cytosol] + H+ [cytosol] | several | - | - | -
beta-glucuronidase reaction product export 6-beta-OH-gliclazide, periplasmatic | 6-beta-OH-gliclazide [cytosol] → 6-beta-OH-gliclazide [periplasm] | several | - | - | -
6-beta-OH-gliclazide diffusion extracellular to periplasm | 6-beta-OH-gliclazide [extracellular space] ⇌ 6-beta-OH-gliclazide [periplasm] | several | - | - | -
6-hydroxy-fluvastatin-glucuronide diffusion extracellular to periplasm | 6-hydroxy-fluvastatin-glucuronide [extracellular space] ⇌ 6-hydroxy-fluvastatin-glucuronide [periplasm] | several | - | - | -
Glucuronate transport in via proton symport 6-hydroxy-fluvastatin-glucuronide, periplasmatic | 6-hydroxy-fluvastatin-glucuronide [periplasm] + H+ [periplasm] → 6-hydroxy-fluvastatin-glucuronide [cytosol] + H+ [cytosol] | several | - | - | -
beta-glucuronidase reaction product export 6-hydroxy-fluvastatin, periplasmatic | 6-hydroxy-fluvastatin [cytosol] → 6-hydroxy-fluvastatin [periplasm] | several | - | - | -
6-hydroxy-fluvastatin diffusion extracellular to periplasm | 6-hydroxy-fluvastatin [extracellular space] ⇌ 6-hydroxy-fluvastatin [periplasm] | several | - | - | -
7-Aminoclonazepam diffusion extracellular to periplasm | 7-Aminoclonazepam [extracellular space] ⇌ 7-Aminoclonazepam [periplasm] | several | - | - | -
7-beta-OH-gliclazide-glucuronide diffusion extracellular to periplasm | 7-beta-OH-gliclazide-glucuronide [extracellular space] ⇌ 7-beta-OH-gliclazide-glucuronide [periplasm] | several | - | - | -
Glucuronate transport in via proton symport (in),7-beta-OH-gliclazide-glucuronide, periplasmatic | 7-beta-OH-gliclazide-glucuronide [periplasm] + H+ [periplasm] → 7-beta-OH-gliclazide-glucuronide [cytosol] + H+ [cytosol] | several | - | - | -
beta-glucuronidase reaction product export,7-beta-OH-gliclazide, periplasmatic | 7-beta-OH-gliclazide [cytosol] → 7-beta-OH-gliclazide [periplasm] | several | - | - | -
7-beta-OH-gliclazide diffusion extracellular to periplasm | 7-beta-OH-gliclazide [extracellular space] ⇌ 7-beta-OH-gliclazide [periplasm] | several | - | - | -
7-Dehydrochenodeoxycholate diffusion extracellular to periplasm | 7-Dehydrochenodeoxycholate [extracellular space] ⇌ 7-Dehydrochenodeoxycholate [periplasm] | several | - | - | -
3alpha,12alpha-Dihydroxy-7-oxo-5beta-cholanate diffusion extracellular to periplasm | 3alpha,12alpha-Dihydroxy-7-oxo-5beta-cholanate [extracellular space] ⇌ 3alpha,12alpha-Dihydroxy-7-oxo-5beta-cholanate [periplasm] | several | - | - | -
Bile acid transport, 7-Dehydrocholate, periplasmatic | 3alpha,12alpha-Dihydroxy-7-oxo-5beta-cholanate [periplasm] + H+ [periplasm] ⇌ 3alpha,12alpha-Dihydroxy-7-oxo-5beta-cholanate [cytosol] + H+ [cytosol] | several | - | - | -
7-hydroxy-Efavirenz Glucuronide diffusion extracellular to periplasm | 7-hydroxy-Efavirenz Glucuronide [extracellular space] ⇌ 7-hydroxy-Efavirenz Glucuronide [periplasm] | several | - | - | -
Glucuronate transport in via proton symport 7-hydroxy-Efavirenz Glucuronide, periplasmatic | 7-hydroxy-Efavirenz Glucuronide [periplasm] + H+ [periplasm] → 7-hydroxy-Efavirenz Glucuronide [cytosol] + H+ [cytosol] | several | - | - | -
beta-glucuronidase reaction product export 7-hydroxy-Efavirenz, periplasmatic | 7-hydroxy-Efavirenz [cytosol] → 7-hydroxy-Efavirenz [periplasm] | several | - | - | -
7-hydroxy-Efavirenz diffusion extracellular to periplasm | 7-hydroxy-Efavirenz [extracellular space] ⇌ 7-hydroxy-Efavirenz [periplasm] | several | - | - | -
8,14-Dihydroxyefavirenz Glucuronide diffusion extracellular to periplasm | 8,14-Dihydroxyefavirenz Glucuronide [extracellular space] ⇌ 8,14-Dihydroxyefavirenz Glucuronide [periplasm] | several | - | - | -
Glucuronate transport in via proton symport 8 14-Dihydroxyefavirenz Glucuronide, periplasmatic | 8,14-Dihydroxyefavirenz Glucuronide [periplasm] + H+ [periplasm] → 8,14-Dihydroxyefavirenz Glucuronide [cytosol] + H+ [cytosol] | several | - | - | -
beta-glucuronidase reaction product export 8 14-Dihydroxyefavirenz, periplasmatic | 8,14-Dihydroxyefavirenz [cytosol] → 8,14-Dihydroxyefavirenz [periplasm] | several | - | - | -
8,14-Dihydroxyefavirenz diffusion extracellular to periplasm | 8,14-Dihydroxyefavirenz [extracellular space] ⇌ 8,14-Dihydroxyefavirenz [periplasm] | several | - | - | -
8-hydroxy-Efavirenz Glucuronide diffusion extracellular to periplasm | 8-hydroxy-Efavirenz Glucuronide [extracellular space] ⇌ 8-hydroxy-Efavirenz Glucuronide [periplasm] | several | - | - | -
Glucuronate transport in via proton symport 8-hydroxy-Efavirenz Glucuronide, periplasmatic | 8-hydroxy-Efavirenz Glucuronide [periplasm] + H+ [periplasm] → 8-hydroxy-Efavirenz Glucuronide [cytosol] + H+ [cytosol] | several | - | - | -
beta-glucuronidase reaction product export 8-hydroxy-Efavirenz, periplasmatic | 8-hydroxy-Efavirenz [cytosol] → 8-hydroxy-Efavirenz [periplasm] | several | - | - | -
8-hydroxy-Efavirenz diffusion extracellular to periplasm | 8-hydroxy-Efavirenz [extracellular space] ⇌ 8-hydroxy-Efavirenz [periplasm] | several | - | - | -
acetaldehyde diffusion extracellular to periplasm | Acetaldehyde [extracellular space] ⇌ Acetaldehyde [periplasm] | several | - | - | -
Acetaldehyde Reversible Transport, periplasmatic | Acetaldehyde [periplasm] ⇌ Acetaldehyde [cytosol] | several | - | - | -
N-acetyl-D-glucosamine diffusion extracellular to periplasm | N-acetyl-D-glucosamine [extracellular space] ⇌ N-acetyl-D-glucosamine [periplasm] | several | - | - | -
N-Acetyl-D-glucosamine transport via PEP:Pyr PTS, periplasmatic | N-acetyl-D-glucosamine [periplasm] + Phosphoenolpyruvate [cytosol] → N-acetyl-D-glucosamine 6-phosphate(2-) [cytosol] + Pyruvate [cytosol] | several | - | - | -
Acetaminophen glucuronide diffusion extracellular to periplasm | Acetaminophen glucuronide [extracellular space] ⇌ Acetaminophen glucuronide [periplasm] | several | - | - | -
Glucuronate transport in via proton symport Acetaminophen glucuronide, periplasmatic | Acetaminophen glucuronide [periplasm] + H+ [periplasm] → Acetaminophen glucuronide [cytosol] + H+ [cytosol] | several | - | - | -
Acetaminophen Glucuronide diffusion extracellular to periplasm | Acetaminophen Glucuronide [extracellular space] ⇌ Acetaminophen Glucuronide [periplasm] | several | - | - | -
Glucuronate transport in via proton symport Acetaminophen Glucuronide, periplasmatic | Acetaminophen Glucuronide [periplasm] + H+ [periplasm] → Acetaminophen Glucuronide [cytosol] + H+ [cytosol] | several | - | - | -
beta-glucuronidase reaction product export Acetaminophen, periplasmatic | acetaminophen/ paracetamol [cytosol] → acetaminophen/ paracetamol [periplasm] | several | - | - | -
acetaminophen/ paracetamol diffusion extracellular to periplasm | acetaminophen/ paracetamol [extracellular space] ⇌ acetaminophen/ paracetamol [periplasm] | several | - | - | -
Acetyl 4-Aminobenzoylglycine Glucuronide diffusion extracellular to periplasm | Acetyl 4-Aminobenzoylglycine Glucuronide [extracellular space] ⇌ Acetyl 4-Aminobenzoylglycine Glucuronide [periplasm] | several | - | - | -
Glucuronate transport in via proton symport Acetyl 4-Aminobenzoylglycine Glucuronide, periplasmatic | Acetyl 4-Aminobenzoylglycine Glucuronide [periplasm] + H+ [periplasm] → Acetyl 4-Aminobenzoylglycine Glucuronide [cytosol] + H+ [cytosol] | several | - | - | -
beta-glucuronidase reaction product export Acetyl 4-Aminobenzoylglycine, periplasmatic | Acetyl 4-Aminobenzoylglycine [cytosol] → Acetyl 4-Aminobenzoylglycine [periplasm] | several | - | - | -
Acetyl 4-Aminobenzoylglycine diffusion extracellular to periplasm | Acetyl 4-Aminobenzoylglycine [extracellular space] ⇌ Acetyl 4-Aminobenzoylglycine [periplasm] | several | - | - | -
acetate diffusion extracellular to periplasm | Acetate [extracellular space] ⇌ Acetate [periplasm] | several | - | - | -
acetate transporter, periplasmatic | Acetate [periplasm] ⇌ Acetate [cytosol] | several | - | - | -
Adenosine diffusion extracellular to periplasm | Adenosine [extracellular space] ⇌ Adenosine [periplasm] | several | - | - | -
Adenosine Transport Cnt3, periplasmatic | Adenosine [periplasm] + H+ [periplasm] ⇌ Adenosine [cytosol] + H+ [cytosol] | several | - | - | -
Adenosylcobalamin diffusion extracellular to periplasm | Adenosylcobalamin [extracellular space] ⇌ Adenosylcobalamin [periplasm] | several | - | - | -
Adenosylcobalamin transport via ABC system, periplasmatic | Adenosylcobalamin [periplasm] + ATP [cytosol] + H2O [cytosol] → Adenosylcobalamin [cytosol] + ADP [cytosol] + H+ [cytosol] + phosphate [cytosol] | several | - | - | -
Release of B12 by SIMPle Diffusion, periplasmatic | Adenosylcobalamin [cytosol] → Adenosylcobalamin [periplasm] | several | - | - | -
2-Oxoglutarate diffusion extracellular to periplasm | 2-Oxoglutarate [extracellular space] ⇌ 2-Oxoglutarate [periplasm] | several | - | - | -
2-oxoglutarate reversible transport via symport, periplasmatic | 2-Oxoglutarate [periplasm] + H+ [periplasm] ⇌ 2-Oxoglutarate [cytosol] + H+ [cytosol] | several | - | - | -
L-alanyl-L-aspartate diffusion extracellular to periplasm | L-alanyl-L-aspartate [extracellular space] ⇌ L-alanyl-L-aspartate [periplasm] | several | - | - | -

Subsystem: Transport, periplasmatic